EMBL GEMs Intestinibacter bartlettii DSM 16795: Glycerophospholipid metabolism
Organism: Intestinibacter bartlettii DSM 16795
95 reactions and 12 genes.
The model file names no subsystems; reactions are grouped by the subsystem or pathway that their identifiers have in BiGG, VMH, KEGG or MetaCyc, so a group may be only a fragment of its pathway.

1. Acyl-(acyl carrier protein):phosphate acyltransferase (C14:1)
   H+ + Phosphate + Cis-tetradec-7-enoyl-[acyl-carrier protein] (n-C14:1) → Acyl carrier protein + Tetradecanoyl-phosphate (n-C14:1)  (cytosol)

2. Acyl-phosphate:glycerol-3-phosphate acyltransferase (C14:1)
   Glycerol 3-phosphate + Tetradecanoyl-phosphate (n-C14:1) → 1-tetradec-7-enoyl-sn-glycerol 3-phosphate + H+ + Phosphate  (cytosol)
   Genes: plsY [WP_007287872_1]

3. 1-tetradec-7-enoyl-sn-glycerol 3-phosphate O-acyltransferase (n-C14:1), EC 2.3.1.51
   1-tetradec-7-enoyl-sn-glycerol 3-phosphate + Cis-tetradec-7-enoyl-[acyl-carrier protein] (n-C14:1) → Acyl carrier protein + 1,2-ditetradec-7-enoyl-sn-glycerol 3-phosphate  (cytosol)
   Genes: WP_007286990.1

4. CDP-diacylglycerol synthetase (n-C14:1), EC 2.7.7.41
   CTP + H+ + 1,2-ditetradec-7-enoyl-sn-glycerol 3-phosphate → CDP-1,2-ditetradec-7-enoylglycerol + Diphosphate  (cytosol)
   Genes: NQ514_RS09600 [WP_007286648_1]

5. Phosphatidylserine syntase (n-C14:1)
   CDP-1,2-ditetradec-7-enoylglycerol + L-Serine → CMP + H+ + Phosphatidylserine (ditetradec-7-enoyl, n-C14:1)  (cytosol)

6. Phosphatidylserine decarboxylase (n-C14:1)
   H+ + Phosphatidylserine (ditetradec-7-enoyl, n-C14:1) → CO2 + Phosphatidylethanolamine (ditetradec-7-enoyl, n-C14:1)  (cytosol)

7. Diacylglycerol kinase (n-C12:0)
   1,2-Diacyl-sn-glycerol (didodecanoyl, n-C12:0) + ATP → ADP + H+ + 1,2-didodecanoyl-sn-glycerol 3-phosphate  (cytosol)
   Genes: NQ514_RS10370 [WP_007287804_1]

8. CDP-diacylglycerol synthetase (n-C12:0), EC 2.7.7.41
   CTP + H+ + 1,2-didodecanoyl-sn-glycerol 3-phosphate → CDP-1,2-didodecanoylglycerol + Diphosphate  (cytosol)
   Genes: NQ514_RS09600 [WP_007286648_1] or NQ514_RS06760 [WP_007287253_1]

9. Phosphatidylglycerol synthase (n-C12:0), EC 2.7.8.5
   CDP-1,2-didodecanoylglycerol + Glycerol 3-phosphate → CMP + H+ + Phosphatidylglycerophosphate (didodecanoyl, n-C12:0)  (cytosol)
   Genes: pgsA [WP_007287240_1]

10. Phosphatidylglycerol phosphate phosphatase (n-C14:0), EC 3.1.3.27
   H2O + Phosphatidylglycerophosphate (didodecanoyl, n-C12:0) → Phosphatidylglycerol (didodecanoyl, n-C12:0) + Phosphate  (cytosol)

11. Phosphatidylserine syntase (n-C12:0), EC 2.7.8.8
   CDP-1,2-didodecanoylglycerol + L-Serine → CMP + H+ + Phosphatidylserine (didodecanoyl, n-C12:0)  (cytosol)

12. Phosphatidylserine decarboxylase (n-C12:0), EC 4.1.1.65
   H+ + Phosphatidylserine (didodecanoyl, n-C12:0) → CO2 + Phosphatidylethanolamine (didodecanoyl, n-C12:0)  (cytosol)

13. Diacylglycerol kinase (n-C14:0)
   1,2-Diacyl-sn-glycerol (ditetradecanoyl, n-C14:0) + ATP → ADP + H+ + 1,2-ditetradecanoyl-sn-glycerol 3-phosphate  (cytosol)
   Genes: NQ514_RS10370 [WP_007287804_1]

14. CDP-diacylglycerol synthetase (n-C14:0), EC 2.7.7.41
   CTP + H+ + 1,2-ditetradecanoyl-sn-glycerol 3-phosphate → CDP-1,2-ditetradecanoylglycerol + Diphosphate  (cytosol)
   Genes: NQ514_RS09600 [WP_007286648_1] or NQ514_RS06760 [WP_007287253_1]

15. Phosphatidylglycerol synthase (n-C14:0)
   CDP-1,2-ditetradecanoylglycerol + Glycerol 3-phosphate → CMP + H+ + Phosphatidylglycerophosphate (ditetradecanoyl, n-C14:0)  (cytosol)
   Genes: pgsA [WP_007287240_1]

16. Phosphatidylglycerol phosphate phosphatase (n-C14:0)
   H2O + Phosphatidylglycerophosphate (ditetradecanoyl, n-C14:0) → Phosphatidylglycerol (ditetradecanoyl, n-C14:0) + Phosphate  (cytosol)

17. Phosphatidylserine syntase (n-C14:0)
   CDP-1,2-ditetradecanoylglycerol + L-Serine → CMP + H+ + Phosphatidylserine (ditetradecanoyl, n-C14:0)  (cytosol)

18. Phosphatidylserine decarboxylase (n-C14:0)
   H+ + Phosphatidylserine (ditetradecanoyl, n-C14:0) → CO2 + Phosphatidylethanolamine (ditetradecanoyl, n-C14:0)  (cytosol)

19. Diacylglycerol kinase (n-C16:0), EC 2.7.1.107
   1,2-Diacyl-sn-glycerol (dihexadecanoyl, n-C16:0) + ATP → ADP + H+ + 1,2-dihexadecanoyl-sn-glycerol 3-phosphate  (cytosol)
   Genes: NQ514_RS10370 [WP_007287804_1]

20. CDP-diacylglycerol synthetase (n-C16:0), EC 2.7.7.41
   CTP + H+ + 1,2-dihexadecanoyl-sn-glycerol 3-phosphate → CDP-1,2-dihexadecanoylglycerol + Diphosphate  (cytosol)
   Genes: NQ514_RS09600 [WP_007286648_1] or NQ514_RS06760 [WP_007287253_1]

21. Phosphatidylglycerol synthase (n-C16:0), EC 2.7.8.5
   CDP-1,2-dihexadecanoylglycerol + Glycerol 3-phosphate → CMP + H+ + Phosphatidylglycerophosphate (dihexadecanoyl, n-C16:0)  (cytosol)
   Genes: pgsA [WP_007287240_1]

22. Phosphatidylglycerol phosphate phosphatase (n-C16:0), EC 3.1.3.27
   H2O + Phosphatidylglycerophosphate (dihexadecanoyl, n-C16:0) → Phosphatidylglycerol (dihexadecanoyl, n-C16:0) + Phosphate  (cytosol)

23. Phosphatidylserine syntase (n-C16:0), EC 2.7.8.8
   CDP-1,2-dihexadecanoylglycerol + L-Serine → CMP + H+ + Phosphatidylserine (dihexadecanoyl, n-C16:0)  (cytosol)

24. Phosphatidylserine decarboxylase (n-C16:0), EC 4.1.1.65
   H+ + Phosphatidylserine (dihexadecanoyl, n-C16:0) → CO2 + Phosphatidylethanolamine (dihexadecanoyl, n-C16:0)  (cytosol)

25. Diacylglycerol kinase (n-C16:1)
   1,2-Diacyl-sn-glycerol (dihexadec-9-enoyl, n-C16:1) + ATP → ADP + H+ + 1,2-dihexadec-9-enoyl-sn-glycerol 3-phosphate  (cytosol)
   Genes: NQ514_RS10370 [WP_007287804_1]

26. CDP-diacylglycerol synthetase (n-C16:1), EC 2.7.7.41
   CTP + H+ + 1,2-dihexadec-9-enoyl-sn-glycerol 3-phosphate → CDP-1,2-dihexadec-9-enoylglycerol + Diphosphate  (cytosol)
   Genes: NQ514_RS09600 [WP_007286648_1] or NQ514_RS06760 [WP_007287253_1]

27. Phosphatidylglycerol synthase (n-C16:1), EC 2.7.8.5
   CDP-1,2-dihexadec-9-enoylglycerol + Glycerol 3-phosphate → CMP + H+ + Phosphatidylglycerophosphate (dihexadec-9-enoyl, n-C16:1)  (cytosol)
   Genes: pgsA [WP_007287240_1]

28. Phosphatidylglycerol phosphate phosphatase (n-C16:1), EC 3.1.3.27
   H2O + Phosphatidylglycerophosphate (dihexadec-9-enoyl, n-C16:1) → Phosphatidylglycerol (dihexadec-9-enoyl, n-C16:1) + Phosphate  (cytosol)

29. Phosphatidylserine syntase (n-C16:1), EC 2.7.8.8
   CDP-1,2-dihexadec-9-enoylglycerol + L-Serine → CMP + H+ + Phosphatidylserine (dihexadec-9-enoyl, n-C16:1)  (cytosol)

30. Phosphatidylserine decarboxylase (n-C16:1), EC 4.1.1.65
   H+ + Phosphatidylserine (dihexadec-9-enoyl, n-C16:1) → CO2 + Phosphatidylethanolamine (dihexadec-9enoyl, n-C16:1)  (cytosol)

31. Diacylglycerol kinase (n-C18:0)
   1,2-Diacyl-sn-glycerol (dioctadecanoyl, n-C18:0) + ATP → ADP + H+ + 1,2-dioctadecanoyl-sn-glycerol 3-phosphate  (cytosol)
   Genes: NQ514_RS10370 [WP_007287804_1]

32. CDP-diacylglycerol synthetase (n-C18:0), EC 2.7.7.41
   CTP + H+ + 1,2-dioctadecanoyl-sn-glycerol 3-phosphate → CDP-1,2-dioctadecanoylglycerol + Diphosphate  (cytosol)
   Genes: NQ514_RS09600 [WP_007286648_1] or NQ514_RS06760 [WP_007287253_1]

33. Phosphatidylglycerol synthase (n-C18:0), EC 2.7.8.5
   CDP-1,2-dioctadecanoylglycerol + Glycerol 3-phosphate → CMP + H+ + Phosphatidylglycerophosphate (dioctadecanoyl, n-C18:0)  (cytosol)
   Genes: pgsA [WP_007287240_1]

34. Phosphatidylglycerol phosphate phosphatase (n-C18:0), EC 3.1.3.27
   H2O + Phosphatidylglycerophosphate (dioctadecanoyl, n-C18:0) → Phosphatidylglycerol (dioctadecanoyl, n-C18:0) + Phosphate  (cytosol)

35. Phosphatidylserine syntase (n-C18:0), EC 2.7.8.8
   CDP-1,2-dioctadecanoylglycerol + L-Serine → CMP + H+ + Phosphatidylserine (dioctadecanoyl, n-C18:0)  (cytosol)

36. Phosphatidylserine decarboxylase (n-C18:0), EC 4.1.1.65
   H+ + Phosphatidylserine (dioctadecanoyl, n-C18:0) → CO2 + Phosphatidylethanolamine (dioctadecanoyl, n-C18:0)  (cytosol)

37. Diacylglycerol kinase (n-C18:1)
   1,2-Diacyl-sn-glycerol (dioctadec-11-enoyl, n-C18:1) + ATP → ADP + H+ + 1,2-dioctadec-11-enoyl-sn-glycerol 3-phosphate  (cytosol)
   Genes: NQ514_RS10370 [WP_007287804_1]

38. CDP-diacylglycerol synthetase (n-C18:1), EC 2.7.7.41
   CTP + H+ + 1,2-dioctadec-11-enoyl-sn-glycerol 3-phosphate → CDP-1,2-dioctadec-11-enoylglycerol + Diphosphate  (cytosol)
   Genes: NQ514_RS09600 [WP_007286648_1] or NQ514_RS06760 [WP_007287253_1]

39. Phosphatidylglycerol synthase (n-C18:1), EC 2.7.8.5
   CDP-1,2-dioctadec-11-enoylglycerol + Glycerol 3-phosphate → CMP + H+ + Phosphatidylglycerophosphate (dioctadec-11-enoyl, n-C18:1)  (cytosol)
   Genes: pgsA [WP_007287240_1]

40. Phosphatidylglycerol phosphate phosphatase (n-C18:1), EC 3.1.3.27
   H2O + Phosphatidylglycerophosphate (dioctadec-11-enoyl, n-C18:1) → Phosphatidylglycerol (dioctadec-11-enoyl, n-C18:1) + Phosphate  (cytosol)

41. Phosphatidylserine syntase (n-C18:1), EC 2.7.8.8
   CDP-1,2-dioctadec-11-enoylglycerol + L-Serine → CMP + H+ + Phosphatidylserine (dioctadec-11-enoyl, n-C18:1)  (cytosol)

42. Phosphatidylserine decarboxylase (n-C18:1), EC 4.1.1.65
   H+ + Phosphatidylserine (dioctadec-11-enoyl, n-C18:1) → CO2 + Phosphatidylethanolamine (dioctadec-11-enoyl, n-C18:1)  (cytosol)

43. Glycerophosphodiester phosphodiesterase (Glycerophosphoglycerol), EC 3.1.4.46
   Glycerophosphoglycerol + H2O → Glycerol + Glycerol 3-phosphate + H+  (cytosol)
   Genes: WP_078687943.1

44. Glycerol-3-phosphate acyltransferase (C12:0), EC 2.3.1.15
   Dodecanoyl-ACP (n-C12:0ACP) + Glycerol 3-phosphate → 1-dodecanoyl-sn-glycerol 3-phosphate + Acyl carrier protein  (cytosol)
   Genes: plsX [WP_007287360_1]

45. 1-tetradecanoyl-sn-glycerol 3-phosphate O-acyltransferase (n-C12:0), EC 2.3.1.51
   1-dodecanoyl-sn-glycerol 3-phosphate + Dodecanoyl-ACP (n-C12:0ACP) → Acyl carrier protein + 1,2-didodecanoyl-sn-glycerol 3-phosphate  (cytosol)
   Genes: WP_007286990.1 or NQ514_RS07290 [WP_007287144_1]

46. Glycerol-3-phosphate acyltransferase (C14:0), EC 2.3.1.15
   Glycerol 3-phosphate + Myristoyl-ACP (n-C14:0ACP) → 1-tetradecanoyl-sn-glycerol 3-phosphate + Acyl carrier protein  (cytosol)
   Genes: plsX [WP_007287360_1]

47. 1-tetradecanoyl-sn-glycerol 3-phosphate O-acyltransferase (n-C14:0), EC 2.3.1.51
   1-tetradecanoyl-sn-glycerol 3-phosphate + Myristoyl-ACP (n-C14:0ACP) → Acyl carrier protein + 1,2-ditetradecanoyl-sn-glycerol 3-phosphate  (cytosol)
   Genes: WP_007286990.1 or NQ514_RS07290 [WP_007287144_1]

48. Glycerol-3-phosphate acyltransferase (C16:0), EC 2.3.1.15
   Glycerol 3-phosphate + Palmitoyl-ACP (n-C16:0ACP) → 1-hexadecanoyl-sn-glycerol 3-phosphate + Acyl carrier protein  (cytosol)
   Genes: plsX [WP_007287360_1]

49. 1-hexadecanoyl-sn-glycerol 3-phosphate O-acyltransferase (n-C16:0), EC 2.3.1.51
   1-hexadecanoyl-sn-glycerol 3-phosphate + Palmitoyl-ACP (n-C16:0ACP) → Acyl carrier protein + 1,2-dihexadecanoyl-sn-glycerol 3-phosphate  (cytosol)
   Genes: WP_007286990.1 or NQ514_RS07290 [WP_007287144_1]

50. Glycerol-3-phosphate acyltransferase (C16:1), EC 2.3.1.15
   Glycerol 3-phosphate + Cis-hexadec-9-enoyl-[acyl-carrier protein] (n-C16:1) → 1-hexadec-9-enoyl-sn-glycerol 3-phosphate + Acyl carrier protein  (cytosol)
   Genes: plsX [WP_007287360_1]

51. 1-hexadec-7-enoyl-sn-glycerol 3-phosphate O-acyltransferase (n-C16:1), EC 2.3.1.51
   1-hexadec-9-enoyl-sn-glycerol 3-phosphate + Cis-hexadec-9-enoyl-[acyl-carrier protein] (n-C16:1) → Acyl carrier protein + 1,2-dihexadec-9-enoyl-sn-glycerol 3-phosphate  (cytosol)
   Genes: WP_007286990.1 or NQ514_RS07290 [WP_007287144_1]

52. Glycerol-3-phosphate acyltransferase (C18:0), EC 2.3.1.15
   Glycerol 3-phosphate + Octadecanoyl-ACP (n-C18:0ACP) → 1-octadecanoyl-sn-glycerol 3-phosphate + Acyl carrier protein  (cytosol)
   Genes: plsX [WP_007287360_1]

53. 1-octadecanoyl-sn-glycerol 3-phosphate O-acyltransferase (n-C18:0), EC 2.3.1.51
   1-octadecanoyl-sn-glycerol 3-phosphate + Octadecanoyl-ACP (n-C18:0ACP) → Acyl carrier protein + 1,2-dioctadecanoyl-sn-glycerol 3-phosphate  (cytosol)
   Genes: WP_007286990.1 or NQ514_RS07290 [WP_007287144_1]

54. Glycerol-3-phosphate acyltransferase (C18:1), EC 2.3.1.15
   Glycerol 3-phosphate + Cis-octadec-11-enoyl-[acyl-carrier protein] (n-C18:1) → 1-octadec-11-enoyl-sn-glycerol 3-phosphate + Acyl carrier protein  (cytosol)
   Genes: plsX [WP_007287360_1]

55. 1-octadec-7-enoyl-sn-glycerol 3-phosphate O-acyltransferase (n-C18:1), EC 2.3.1.51
   1-octadec-11-enoyl-sn-glycerol 3-phosphate + Cis-octadec-11-enoyl-[acyl-carrier protein] (n-C18:1) → Acyl carrier protein + 1,2-dioctadec-11-enoyl-sn-glycerol 3-phosphate  (cytosol)
   Genes: WP_007286990.1 or NQ514_RS07290 [WP_007287144_1]

56. Glycerol-3-phosphate dehydrogenase (NAD), EC 1.1.1.94
   Glycerol 3-phosphate + NAD+ ⇌ Dihydroxyacetone phosphate + H+ + NADH  (cytosol)
   Genes: NQ514_RS12515 [WP_007286245_1] or NQ514_RS10675 [WP_039906544_1]

57. Lysophospholipase L2 (2-acylglycerophosphoethanolamine, n-C12:0)
   2-Acyl-sn-glycero-3-phosphoethanolamine (n-C12:0) + H2O → Dodecanoate (n-C12:0) + Sn-Glycero-3-phosphoethanolamine + H+  (cytosol)

58. Glycerophosphodiester phosphodiesterase (Glycerophosphoethanolamine), EC 3.1.4.46
   Sn-Glycero-3-phosphoethanolamine + H2O → Ethanolamine + Glycerol 3-phosphate + H+  (cytosol)
   Genes: WP_078687943.1

59. Lysophospholipase L2 (2-acylglycerophosphoethanolamine, n-C14:0)
   2-Acyl-sn-glycero-3-phosphoethanolamine (n-C14:0) + H2O → Sn-Glycero-3-phosphoethanolamine + H+ + Tetradecanoate (n-C14:0)  (cytosol)

60. Lysophospholipase L2 (2-acylglycerophosphoethanolamine, n-C14:1)
   2-Acyl-sn-glycero-3-phosphoethanolamine (n-C14:1) + H2O → Sn-Glycero-3-phosphoethanolamine + H+ + Tetradecenoate (n-C14:1)  (cytosol)

61. Lysophospholipase L2 (2-acylglycerophosphoethanolamine, n-C16:0), EC 3.1.1.5
   2-Acyl-sn-glycero-3-phosphoethanolamine (n-C16:0) + H2O → Sn-Glycero-3-phosphoethanolamine + H+ + Hexadecanoate (n-C16:0)  (cytosol)
   Genes: NQ514_RS09305 [WP_007286709_1]

62. Lysophospholipase L2 (2-acylglycerophosphoethanolamine, n-C16:1)
   2-Acyl-sn-glycero-3-phosphoethanolamine (n-C16:1) + H2O → Sn-Glycero-3-phosphoethanolamine + H+ + Hexadecenoate (n-C16:1)  (cytosol)

63. Lysophospholipase L2 (2-acylglycerophosphoethanolamine, n-C18:0), EC 3.1.1.5
   2-Acyl-sn-glycero-3-phosphoethanolamine (n-C18:0) + H2O → Sn-Glycero-3-phosphoethanolamine + H+ + Octadecanoate (n-C18:0)  (cytosol)
   Genes: NQ514_RS09305 [WP_007286709_1]

64. Lysophospholipase L2 (2-acylglycerophosphoethanolamine, n-C18:1)
   2-Acyl-sn-glycero-3-phosphoethanolamine (n-C18:1) + H2O → Sn-Glycero-3-phosphoethanolamine + H+ + Octadecenoate (n-C18:1)  (cytosol)

65. Phosphatidylglycerol phosphate phosphatase (periplasm, n-C14:0), EC 3.1.3.27
   H2O + Phosphatidylglycerophosphate (didodecanoyl, n-C12:0) → Phosphatidylglycerol (didodecanoyl, n-C12:0) + Phosphate  (periplasm)

66. Cardiolipin synthase (periplasmic, n-C12:0)
   2 Phosphatidylglycerol (didodecanoyl, n-C12:0) ⇌ Cardiolipin (tetradodecanoyl, n-C12:0) + Glycerol  (periplasm)

67. Cardiolipin hydrolase (periplasm, n-C12:0)
   Cardiolipin (tetradodecanoyl, n-C12:0) + H2O → H+ + 1,2-didodecanoyl-sn-glycerol 3-phosphate + Phosphatidylglycerol (didodecanoyl, n-C12:0)  (periplasm)

68. Phosphatidate phosphatase (periplasmic, n-C12:0)
   H2O + 1,2-didodecanoyl-sn-glycerol 3-phosphate → 1,2-Diacyl-sn-glycerol (didodecanoyl, n-C12:0) + Phosphate  (periplasm)

69. Cardiolipin synthase (periplasmic, n-C14:0)
   2 Phosphatidylglycerol (ditetradecanoyl, n-C14:0) ⇌ Cardiolipin (tetratetradecanoyl, n-C14:0) + Glycerol  (periplasm)

70. Cardiolipin hydrolase (periplasm, n-C14:0)
   Cardiolipin (tetratetradecanoyl, n-C14:0) + H2O → H+ + 1,2-ditetradecanoyl-sn-glycerol 3-phosphate + Phosphatidylglycerol (ditetradecanoyl, n-C14:0)  (periplasm)

71. Phosphatidate phosphatase (periplasmic, n-C14:0)
   H2O + 1,2-ditetradecanoyl-sn-glycerol 3-phosphate → 1,2-Diacyl-sn-glycerol (ditetradecanoyl, n-C14:0) + Phosphate  (periplasm)

72. Cardiolipin synthase (periplasmic, n-C16:0)
   2 Phosphatidylglycerol (dihexadecanoyl, n-C16:0) ⇌ Cardiolipin (tetrahexadecanoyl, n-C16:0) + Glycerol  (periplasm)

73. Cardiolipin hydrolase (periplasm, n-C16:0)
   Cardiolipin (tetrahexadecanoyl, n-C16:0) + H2O → H+ + 1,2-dihexadecanoyl-sn-glycerol 3-phosphate + Phosphatidylglycerol (dihexadecanoyl, n-C16:0)  (periplasm)

74. Phosphatidate phosphatase (periplasmic, n-C16:0), EC 3.1.3.4
   H2O + 1,2-dihexadecanoyl-sn-glycerol 3-phosphate → 1,2-Diacyl-sn-glycerol (dihexadecanoyl, n-C16:0) + Phosphate  (periplasm)

75. Cardiolipin synthase (periplasmic, n-C16:1)
   2 Phosphatidylglycerol (dihexadec-9-enoyl, n-C16:1) ⇌ Cardiolipin (tetrahexadec-9-enoyl, n-C16:1) + Glycerol  (periplasm)

76. Cardiolipin hydrolase (periplasm, n-C16:1)
   Cardiolipin (tetrahexadec-9-enoyl, n-C16:1) + H2O → H+ + 1,2-dihexadec-9-enoyl-sn-glycerol 3-phosphate + Phosphatidylglycerol (dihexadec-9-enoyl, n-C16:1)  (periplasm)

77. Phosphatidate phosphatase (periplasmic, n-C16:1)
   H2O + 1,2-dihexadec-9-enoyl-sn-glycerol 3-phosphate → 1,2-Diacyl-sn-glycerol (dihexadec-9-enoyl, n-C16:1) + Phosphate  (periplasm)

78. Cardiolipin synthase (periplasmic, n-C18:0)
   2 Phosphatidylglycerol (dioctadecanoyl, n-C18:0) ⇌ Cardiolipin (tetraoctadecanoyl, n-C18:0) + Glycerol  (periplasm)

79. Cardiolipin hydrolase (periplasm, n-C18:0)
   Cardiolipin (tetraoctadecanoyl, n-C18:0) + H2O → H+ + 1,2-dioctadecanoyl-sn-glycerol 3-phosphate + Phosphatidylglycerol (dioctadecanoyl, n-C18:0)  (periplasm)

80. Phosphatidate phosphatase (periplasmic, n-C18:0)
   H2O + 1,2-dioctadecanoyl-sn-glycerol 3-phosphate → 1,2-Diacyl-sn-glycerol (dioctadecanoyl, n-C18:0) + Phosphate  (periplasm)

81. Cardiolipin synthase (periplasmic, n-C18:1)
   2 Phosphatidylglycerol (dioctadec-11-enoyl, n-C18:1) ⇌ Cardiolipin (tetraoctadec-11-enoyl, n-C18:1) + Glycerol  (periplasm)

82. Cardiolipin hydrolase (periplasm, n-C18:1)
   Cardiolipin (tetraoctadec-11-enoyl, n-C18:1) + H2O → H+ + 1,2-dioctadec-11-enoyl-sn-glycerol 3-phosphate + Phosphatidylglycerol (dioctadec-11-enoyl, n-C18:1)  (periplasm)

83. Phosphatidate phosphatase (periplasmic, n-C18:1)
   H2O + 1,2-dioctadec-11-enoyl-sn-glycerol 3-phosphate → 1,2-Diacyl-sn-glycerol (dioctadec-11-enoyl, n-C18:1) + Phosphate  (periplasm)

84. Phosphatidylglycerol phosphate phosphatase (periplasm, n-C14:0)
   H2O + Phosphatidylglycerophosphate (ditetradecanoyl, n-C14:0) → Phosphatidylglycerol (ditetradecanoyl, n-C14:0) + Phosphate  (periplasm)

85. Phosphatidylglycerol phosphate phosphatase (periplasm, n-C16:0), EC 3.1.3.27
   H2O + Phosphatidylglycerophosphate (dihexadecanoyl, n-C16:0) → Phosphatidylglycerol (dihexadecanoyl, n-C16:0) + Phosphate  (periplasm)

86. Phosphatidylglycerol phosphate phosphatase (periplasm, n-C16:1), EC 3.1.3.27
   H2O + Phosphatidylglycerophosphate (dihexadec-9-enoyl, n-C16:1) → Phosphatidylglycerol (dihexadec-9-enoyl, n-C16:1) + Phosphate  (periplasm)

87. Phosphatidylglycerol phosphate phosphatase (periplasm, n-C18:0), EC 3.1.3.27
   H2O + Phosphatidylglycerophosphate (dioctadecanoyl, n-C18:0) → Phosphatidylglycerol (dioctadecanoyl, n-C18:0) + Phosphate  (periplasm)

88. Phosphatidylglycerol phosphate phosphatase (periplasm, n-C18:1), EC 3.1.3.27
   H2O + Phosphatidylglycerophosphate (dioctadec-11-enoyl, n-C18:1) → Phosphatidylglycerol (dioctadec-11-enoyl, n-C18:1) + Phosphate  (periplasm)

89. Phospholipase A1 (phosphatidylethanolamine, n-C12:0) (periplasm)
   H2O + Phosphatidylethanolamine (didodecanoyl, n-C12:0) → 2-Acyl-sn-glycero-3-phosphoethanolamine (n-C12:0) + Dodecanoate (n-C12:0) + H+  (periplasm)

90. Phospholipase A1 (phosphatidylethanolamine, n-C14:0) (periplasm)
   H2O + Phosphatidylethanolamine (ditetradecanoyl, n-C14:0) → 2-Acyl-sn-glycero-3-phosphoethanolamine (n-C14:0) + H+ + Tetradecanoate (n-C14:0)  (periplasm)

91. Phospholipase A1 (phosphatidylethanolamine, n-C14:1) (periplasm)
   H2O + Phosphatidylethanolamine (ditetradec-7-enoyl, n-C14:1) → 2-Acyl-sn-glycero-3-phosphoethanolamine (n-C14:1) + H+ + Tetradecenoate (n-C14:1)  (periplasm)

92. Phospholipase A1 (phosphatidylethanolamine, n-C16:0) (periplasm), EC 3.1.1.32
   H2O + Phosphatidylethanolamine (dihexadecanoyl, n-C16:0) → 2-Acyl-sn-glycero-3-phosphoethanolamine (n-C16:0) + H+ + Hexadecanoate (n-C16:0)  (periplasm)

93. Phospholipase A1 (phosphatidylethanolamine, n-C16:1) (periplasm)
   H2O + Phosphatidylethanolamine (dihexadec-9enoyl, n-C16:1) → 2-Acyl-sn-glycero-3-phosphoethanolamine (n-C16:1) + H+ + Hexadecenoate (n-C16:1)  (periplasm)

94. Phospholipase A1 (phosphatidylethanolamine, n-C18:0) (periplasm), EC 3.1.1.32
   H2O + Phosphatidylethanolamine (dioctadecanoyl, n-C18:0) → 2-Acyl-sn-glycero-3-phosphoethanolamine (n-C18:0) + H+ + Octadecanoate (n-C18:0)  (periplasm)

95. Phospholipase A1 (phosphatidylethanolamine, n-C18:1) (periplasm)
   H2O + Phosphatidylethanolamine (dioctadec-11-enoyl, n-C18:1) → 2-Acyl-sn-glycero-3-phosphoethanolamine (n-C18:1) + H+ + Octadecenoate (n-C18:1)  (periplasm)